One subsystem of Generated by homology with MetaCyc database (JunGeng/Microbiota-D3), a genome-scale metabolic model of Bifidobacterium adolescentis ATCC 15703: 3 reactions and 2 genes.

1. citrate synthase, EC 2.3.3.16, 2.3.3.1
   acetyl-CoA + oxaloacetate + H2O → citrate + coenzyme A + H+  (system)
   Genes: BAD_RS02445

2. citrate hydro-lyase;citrate dehydratase;citrate hydro-lyase (cis-aconitate-forming);aconitase;aconitate hydratase;Cytoplasmic aconitate hydratase
   citrate ⇌ cis-aconitate + H2O  (system)
   Genes: acnA

3. D-threo-isocitrate hydro-lyase (cis-aconitate-forming);aconitate hydratase;aconitase
   cis-aconitate + H2O ⇌ D-threo-isocitrate  (system)
   Genes: acnA

Subsystem: glyoxylate cycle